AGORA2 Streptococcus agalactiae LMG 15084: O-glycan degradation
Organism: Streptococcus agalactiae LMG 15084
4 reactions and 1 gene.

1. GD1b synthase
   CMP-N-acetyl-beta-neuraminate(2-) + ganglioside GM1 <-> CMP + GD1b + H+  (cytosol)
   Genes: SAG0083_RS114275

2. GD2 synthase
   N-Acetyl-D-galactosaminyl-1,4-beta-N-acetylneuraminyl-2,3-alpha-D- galactosyl-1,4-beta-D-glucosylceramide + CMP-N-acetyl-beta-neuraminate(2-) <-> CMP + GD2 + H+  (cytosol)
   Genes: SAG0083_RS114275

3. GQ1 synthase
   CMP-N-acetyl-beta-neuraminate(2-) + GT1a <-> CMP + GQ1 + H+  (cytosol)
   Genes: SAG0083_RS114275

4. GT1b synthase
   CMP-N-acetyl-beta-neuraminate(2-) + N-acetylneuraminosyl-D-galactosyl-N-acetyl-D-galactosaminyl-(N-acetylneuraminosyl)-D-galactosyl-D-glucosylceramide dianion <-> CMP + GT1b + H+  (cytosol)
   Genes: SAG0083_RS114275